soybeangeorge (diCenzo-Lab/011_2023_Soybean_FBA): superpathway of isoflavonoids (via naringenin)
Organism: an organism or community that the file does not name
4 reactions.
The model file names no subsystems; reactions are grouped by the subsystem or pathway that their identifiers have in BiGG, VMH, KEGG or MetaCyc, so a group may be only a fragment of its pathway.

1. RXN-7224
   H+ + NADPH + 2'-hydroxygenistein → NADP+ + dalbergioidin  (cytosol)

2. RXN-7225
   CPD-4211 c + dalbergioidin → diphosphate + kievitone  (cytosol)

3. RXN-7226
   CPD-4211 c + 2'-hydroxygenistein → diphosphate + 2,3-dehydrokievitone  (cytosol)

4. RXN-7227
   H+ + NADPH + 2,3-dehydrokievitone → NADP+ + kievitone  (cytosol)